Phenylalanine metabolism in Enterococcus faecalis DENG1
Subsystem of 1287066.3 (emmamglass/PATHGENN), a genome-scale metabolic model of Enterococcus faecalis DENG1. It holds 13 reactions and 20 genes.
The model file names no subsystems; reactions are grouped by the subsystem or pathway that their identifiers have in BiGG, VMH, KEGG or MetaCyc, so a group may be only a fragment of its pathway.
Gene identifiers with a prefix, such as spm:spyM18_2055, appear to be sequence matches in KEGG and can belong to other species.

reaction | equation | compartment | EC | gene rule | PMID
rxn32389_c: 2-phenylacetamide amidohydrolase | 2-Phenylacetamide + H2O + H+ <-> PACT + NH3 | cytosol | 3.5.1.4 | spm:spyM18_2055 or vei:Veis_0353 or lagg:B0E33_10030 or efl:EF62_0069 or efn:DENG_00786 | -
rxn30045_c: Phenylacetate-Coa Ligase | ATP + CoA + PACT -> Phenylacetyl-CoA + PPi + AMP + 2 H+ | cytosol | 6.2.1.30 | dalk:DSCA_28400 or dba:Dbac_1405 | -
rxn16679_c: Phenylacetyl-Coa:Oxygen Oxidoreductase (1,2-Epoxidizing) | NADPH + O2 + H+ + Phenylacetyl-CoA -> 2-(1,2-Epoxy-1,2-dihydrophenyl)acetyl-CoA + H2O + NADP | cytosol | 1.14.13.149 | aamy:GFC30_1761 | -
rxn38254_c: Phenylalanine Transaminase | Phenylpyruvate + L-Glutamate <-> L-Phenylalanine + 2-Oxoglutarate | cytosol | 2.6.1.1, 2.6.1.5, 2.6.1.57 | pfu:PF0522 or mdv:C5Q96_00430 | -
rxn33688_c: Caffeoyl-CoA O-methyltransferase | Caffeoyl-CoA + S-Adenosyl-L-methionine <-> Feruloyl-CoA + S-Adenosyl-homocysteine + H+ | cytosol | 2.1.1.104 | mhd:Marky_1547 | -
rxn32711_c: Acetaldehyde Dehydrogenase (Acetylating) | Acetaldehyde + NAD + CoA <-> NADH + Acetyl-CoA + H+ | cytosol | 1.2.1.10 | efl:EF62_2006 or efl:EF62_1273 | -
rxn37816_c: 2,3-Dehydroadipyl-Coa Hydratase | (3S)-3-Hydroxyadipyl-CoA <-> 5-Carboxy-2-pentenoyl-CoA + H2O | cytosol | 4.2.1.17 | dex:HWD60_13890 | -
rxn01037_c: N-Benzoylglycine amidohydrolase | Hippurate + H2O <-> Glycine + Benzoate | cytosol | 3.5.1.32 | hhm:BN341_11590 or buf:D8682_18605 | -
rxn04598_c: trans-Cinnamate,NADH:oxygen oxidoreductase (2,3-hydroxylating) | (E)-Cinnamate + NADH + O2 + H+ -> cis-3-(3-Carboxyethenyl)-3,5-cyclohexadiene-1,2-diol + NAD | cytosol | 1.14.12.19 | rdi:CMV14_20885 or cmv:CMUST_15090 | -
rxn04597_c: 3-phenylpropanoate,NADH:oxygen oxidoreductase (2,3-hydroxylating) | Phenylpropanoate + NADH + O2 + H+ -> cis-3-(3-carboxyethyl)-3,5-cyclohexadiene-1,2-diol + NAD | cytosol | 1.14.12.19 | rdi:CMV14_20885 or cmv:CMUST_15090 | -
rxn04604_c: 2-hydroxy-6-ketononotrienedioate hydrolase | 2-Hydroxy-6-ketononatrienedioate + H2O -> H+ + Fumarate + Oxopent-4-enoate | cytosol | 3.7.1.-, 3.7.1.14 | dih:G7047_05495 | -
rxn01893_c: 2-oxopent-4-enoate hydratase | Oxopent-4-enoate + H2O <-> 4-Hydroxy-2-oxovalerate | cytosol | 4.2.1.80 | ebw:BWG_0239 | -
rxn01895_c: 2-Hydroxy-6-Oxonona-2,4-Diene-1,9-Dioate Succinylhydrolase | 2-Hydroxy-6-oxonona-2,4-diene-1,9-dioate + H2O -> Succinate + H+ + Oxopent-4-enoate | cytosol | 3.7.1.-, 3.7.1.14 | dih:G7047_05495 | -